KEGG-3 (Salb-GEM): Acarbose and validamycin biosynthesis
Organism: Streptomyces albus J1074
11 reactions and 12 genes.

1. dTTP:alpha-D-glucose-1-phosphate thymidylyltransferase, EC 2.7.7.24
   D-Glucose 1-phosphate + dTTP ⇌ Diphosphate + dTDP-glucose  (system)
   Genes: WP_003951756.1
   Note: Included by getKEGGModelFromOrganism (using HMMs)

2. dTDPglucose 4,6-hydro-lyase, EC 4.2.1.46
   dTDP-glucose ⇌ H2O + dTDP-4-oxo-6-deoxy-D-glucose  (system)
   Genes: WP_003951754.1
   Note: Included by getKEGGModelFromOrganism (using HMMs)

3. dTDP-4-amino-4,6-dideoxy-D-glucose:2-oxoglutarate aminotransferase, EC 2.6.1.33
   2-Oxoglutarate + dTDP-4-amino-4,6-dideoxy-D-glucose ⇌ L-Glutamate + dTDP-4-oxo-6-deoxy-D-glucose  (system)
   Genes: WP_003947120.1 or WP_003951167.1 or WP_003949605.1 or WP_015506991.1 or WP_003946522.1
   Note: Included by getKEGGModelFromOrganism (using HMMs)

4. alpha-D-sedoheptulopyranose-7-phosphate phosphate-lyase (cyclizing, 2-epi-5-epi-valiolone-forming), EC 4.2.3.152
   alpha-D-Sedoheptulopyranose 7-phosphate ⇌ Orthophosphate + 2-epi-5-epi-Valiolone  (system)
   Genes: WP_003947037.1
   Note: Included by getKEGGModelFromOrganism (using HMMs)

5. 2-epi-5-epi-valiolone 2-epimerase, EC 5.1.3.33
   2-epi-5-epi-Valiolone ⇌ 5-epi-Valiolone  (system)
   Genes: WP_003949962.1
   Note: Included by getKEGGModelFromOrganism (using HMMs)

6. R11237, EC 2.7.7.91
   Nucleoside triphosphate + 1-epi-Valienol 1-phosphate ⇌ Diphosphate + NDP-1-epi-valienol  (system)
   Genes: WP_003950426.1
   Note: Included by getKEGGModelFromOrganism (using HMMs)

7. R11250, EC 2.5.1.135
   NDP-1-epi-valienol + 2-Amino-1,5-anhydro-2-deoxyglucitol ⇌ NDP + Salbostatin 6'-phosphate  (system)
   Genes: WP_003949952.1
   Note: Included by getKEGGModelFromOrganism (using HMMs)

8. R11238
   Validone 7-phosphate ⇌ Validamine 7-phosphate  (system)
   Genes: WP_003947120.1 or WP_003951150.1 or WP_015506991.1
   Note: Included by getKEGGModelFromOrganism (using HMMs)

9. GDP-valienol:validamine 7-phosphate valienyltransferase, EC 2.5.1.135
   Validamine 7-phosphate + GDP-valienol ⇌ GDP + Validoxylamine A 7'-phosphate  (system)
   Genes: WP_003949952.1
   Note: Included by getKEGGModelFromOrganism (using HMMs)

10. R11246, EC 2.7.7.91
   Nucleoside triphosphate + 1,7-Diphospho-1-epi-valienol ⇌ Diphosphate + NDP-1-epi-valienol 7-phosphate  (system)
   Genes: WP_003950426.1
   Note: Included by getKEGGModelFromOrganism (using HMMs)

11. GTP:valienol-1-phosphate guanylyltransferase, EC 2.7.7.91
   GTP + Valienol 1-phosphate ⇌ Diphosphate + GDP-valienol  (system)
   Genes: WP_003950426.1
   Note: Included by getKEGGModelFromOrganism (using HMMs)

Genes: WP_003951756.1, WP_003947120.1, WP_003951167.1, WP_003949605.1, WP_015506991.1, WP_003946522.1, WP_003951754.1, WP_003947037.1, WP_003949962.1, WP_003950426.1, WP_003951150.1, WP_003949952.1